De Novo Triacylglycerol Biosynthesis TG(20:2(11Z,14Z)/20:3(8Z,11Z,14Z)/22:5(7Z,10Z,13Z,16Z,19Z)) (SMP0091783, PW092804)

Organism: Rattus norvegicus
Category: Metabolic

Summary:
A triglyceride (TG, triacylglycerol, TAG, or triacylglyceride) is an ester derived from glycerol and three fatty acids. Triglycerides are the main constituents of body fat in humans and other animals, as well as vegetable fat. They are also present in the blood to enable the bidirectional transference of adipose fat and blood glucose from the liver, and are a major component of human skin oils (Wikipedia). De novo biosynthesis of triglycerides is also known as the phosphatidic acid pathway, and it is mainly associated with the liver and adipose tissue. All membrane-localized enzymes are coloured dark green in the image. First, dihydroxyacetone phosphate (or glycerone phosphate) from glycolysis is used by the cytosolic enzyme glycerol-3-phosphate dehydrogenase [NAD(+)] to synthesize sn-glycerol 3-phosphate. Second, the mitochondrial outer membrane enzyme glycerol-3-phosphate acyltransferase esterifies an acyl-group to the sn-1 position of sn-glycerol 3-phosphate to form 1-acyl-sn-glycerol 3-phosphate (lysophosphatidic acid or LPA). The next three steps are localized to the endoplasmic reticulum membrane. The enzyme 1-acyl-sn-glycerol-3-phosphate acyltransferase converts LPA into phosphatidic acid (1,2-diacyl-sn-glycerol 3-phosphate) by esterifying an acyl-group to the sn-2 position of the glycerol backbone. Next, magnesium-dependent phosphatidate phosphatase catalyzes the conversion of phosphatidic acid into diacylglycerol. Last, the enzyme diacylglycerol O-acyltransferase synthesizes triacylglycerol from diacylglycerol and a fatty acyl-CoA.

Proteins:
Glycerol-3-phosphate dehydrogenase [NAD(+)] (Gpd1l, D3ZAP9); Glycerol-3-phosphate acyltransferase 2, mitochondrial (Gpat2, D3ZI76); 1-acylglycerol-3-phosphate O-acyltransferase 1; Lipin 2; Diacylglycerol O-acyltransferase 1 (Dgat1, Q9ERM3)

Metabolites:
Clupanodonoyl-CoA; Coenzyme A; DG(20:2(11Z,14Z)/20:3(8Z,11Z,14Z)/0:0); Dihomo-gamma-Linolenoyl-CoA; Dihydroxyacetone phosphate; Eicosadienoyl-CoA; Glycerol 3-phosphate; Hydrogen Ion; LPA(20:2(11Z,14Z)/0:0); NAD; NADH; PA(20:2(11Z,14Z)/20:3(8Z,11Z,14Z)); Phosphate; TG(20:2(11Z,14Z)/20:3(8Z,11Z,14Z)/22:5(7Z,10Z,13Z,16Z,19Z)); Water

Reactions and transport:
1. NADH + Dihydroxyacetone phosphate + Hydrogen Ion => NAD + Glycerol 3-phosphate; catalyst: Glycerol-3-phosphate dehydrogenase [NAD(+)], cytoplasmic (Gpd1l)
2. Eicosadienoyl-CoA + Glycerol 3-phosphate => Coenzyme A + LPA(20:2(11Z,14Z)/0:0); catalyst: Glycerol-3-phosphate acyltransferase 2, mitochondrial (Gpat2)
3. Transport: LPA(20:2(11Z,14Z)/0:0) [Mitochondrial Outer Membrane] => LPA(20:2(11Z,14Z)/0:0) [Endoplasmic Reticulum Membrane]
4. Dihomo-gamma-Linolenoyl-CoA + LPA(20:2(11Z,14Z)/0:0) => Coenzyme A + PA(20:2(11Z,14Z)/20:3(8Z,11Z,14Z)); catalyst: 1-acylglycerol-3-phosphate O-acyltransferase 1
5. Water + PA(20:2(11Z,14Z)/20:3(8Z,11Z,14Z)) => DG(20:2(11Z,14Z)/20:3(8Z,11Z,14Z)/0:0) + Phosphate; catalyst: Lipin 2
6. Clupanodonoyl-CoA + DG(20:2(11Z,14Z)/20:3(8Z,11Z,14Z)/0:0) => Coenzyme A + TG(20:2(11Z,14Z)/20:3(8Z,11Z,14Z)/22:5(7Z,10Z,13Z,16Z,19Z)); catalyst: Diacylglycerol O-acyltransferase (Dgat1)

Linked pathways:
Glycolysis via Dihydroxyacetone phosphate